763034.3 (emmamglass/ProbioticsAndWomensHealth): Amino sugar and nucleotide sugar metabolism
Organism: Bacteroides fluxus YIT 12057
21 reactions and 53 genes.
The model file names no subsystems; reactions are grouped by the subsystem or pathway that their identifiers have in BiGG, VMH, KEGG or MetaCyc, so a group may be only a fragment of its pathway.
Gene identifiers with a prefix, such as hhd:HBHAL_2473, appear to be sequence matches in KEGG and can belong to other species.

reaction | equation | compartment | EC | gene rule | PMID
chitobiose N-acetylglucosaminohydrolase | Chitobiose + H2O <-> 2 N-Acetyl-beta-D-glucosamine | cytosol | 3.2.1.52 | hhd:HBHAL_2473 or bfr:BF3819 or air:NCTC12972_01684 or pth:PTH_2281 or bun:Bun01g_00670 or rbar:AWN76_000305 or bhl:Bache_0092 or tfo:BFO_0004 or bhl:Bache_2794 or bth:BT_2459 or bun:Bun01g_36790 or gdj:Gdia_1396 or ecog:FIV45_17100 or vig:BKP57_05100 or ark:D6B99_12610 or stv:V470_10735 or bfg:BF638R_1733 or bfr:BF0740 | -
N-acetyl-D-glucosamine 2-epimerase | N-Acetyl-beta-D-glucosamine <-> N-Acetyl-D-mannosamine | cytosol | 5.1.3.8 | bcac:CGC64_11150 | -
N-Acetylneuraminate pyruvate-lyase (N-acetyl-D-mannosamine-forming) | 5-acetamido-3,5-dideoxy-D-glycero-beta-D-galacto-non-2-ulopyranosonate <-> N-Acetyl-D-mannosamine + Pyruvate | cytosol | 4.1.3.3 | bfr:BF1706 | -
rxn04703 | UDP-N-acetyl-D-galactosamine + H2O + 2 NAD <-> UDP-N-acetyl-D-galactosaminuronic acid + 2 NADH + 3 H+ | cytosol | 1.1.1.- | bhl:Bache_2159 or bun:Bun01g_30780 | -
rxn07474 | UDP-L-Ara4O + L-Glutamate <-> UDP-L-Ara4N + 2-Oxoglutarate | cytosol | 2.6.1.87, 2.6.1.92 | pse:NH8B_0426 or lbj:LBJ_1136 or ded:DHBDCA_p2675 or hpak:JT17_03390 | -
UDP-N-acetyl-D-glucosamine 2-epimerase | UDP-N-acetylglucosamine <-> UDP-N-acetyl-D-mannosamine | cytosol | 5.1.3.14 | bhl:Bache_2634 or bhl:Bache_0858 or bvu:BVU_0686 or bfr:BF2569.1 | -
UDP-N-acetyl-D-mannosamine:NAD+ 1-oxidoreductase | H2O + 2 NAD + UDP-N-acetyl-D-mannosamine <-> UDP-N-acetyl-D-mannosaminouronate + 2 NADH + 3 H+ | cytosol | 1.1.1.-, 1.1.1.336 | parc:CI960_03225 or bhl:Bache_0857 | -
Udp-4-Deoxy-4-Formamido-L-Arabinose:Undecaprenyl-Phosphate 4-Deoxy-4-Formamido-L-Arabinosyltransferase | UDP-L-Ara4FN + H+ + Undecaprenylphosphate <-> Undecaprenyl phosphate alpha-L-Ara4FN + UDP | cytosol | 2.4.2.-, 2.7.8.30 | acii:C4901_01075 or dao:Desac_2864 | -
Udp-N-Acetylglucosamine Hydro-Lyase (Inverting; Udp-2-Acetamido-2,6-Dideoxy-Beta-L-Arabino-Hexos-4-Ulose-Forming) | UDP-N-acetylglucosamine -> UDP-2-acetamido-2,6-dideoxy-beta-L-arabino-4-hexulose + H2O | cytosol | 4.2.1.115 | nmg:Nmag_0147 or osp:Odosp_3025 or btho:Btheta7330_01875 or bhl:Bache_1938 | -
UDP-N-acetylmuramate:NADP+ oxidoreductase | NADP + UDP-MurNAc <-> UDP-N-acetylglucosamine enolpyruvate + NADPH + H+ | cytosol | 1.1.1.158, 1.3.1.98 | bhl:Bache_1884 | -
UDP-N-acetylmuramate:NADP+ oxidoreductase | UDP-MurNAc + NAD <-> NADH + H+ + UDP-N-acetylglucosamine enolpyruvate | cytosol | 1.1.1.158, 1.3.1.98 | bhl:Bache_1884 | -
N-Acetylneuraminate 9-phosphate phosphohydrolase | N-Acetylneuraminate 9-phosphate + H2O -> 5-acetamido-3,5-dideoxy-D-glycero-beta-D-galacto-non-2-ulopyranosonate + Phosphate | cytosol | 3.1.3.29 | vhr:AL538_09890 | -
CTP:N-acetylneuraminate cytidylyltransferase | 5-acetamido-3,5-dideoxy-D-glycero-beta-D-galacto-non-2-ulopyranosonate + CTP -> CMP-N-acetylneuraminate + PPi + H+ | cytosol | 2.7.7.43 | bfb:VU15_18210 | -
Atp:D-Glucosamine 6-Phosphotransferase | GLUM + ATP <-> ADP + H+ + D-Glucosamine phosphate | cytosol | 2.7.1.1, 2.7.1.8 | pgi:PG_1100 | -
N-Acetyl-D-glucosamine-6-phosphate amidohydrolase | N-Acetyl-D-glucosamine 6-phosphate + H2O <-> D-Glucosamine phosphate + Acetate | cytosol | 3.5.1.25 | bhl:Bache_2900 or bhl:Bache_2703 | -
D-Glucosamine-6-Phosphate Aminohydrolase (Ketol Isomerizing) | H2O + D-Glucosamine phosphate <-> NH3 + 6-O-phosphonato-beta-D-fructofuranose | cytosol | 3.5.99.6 | bsa:Bacsa_2236 or bhl:Bache_1339 or bun:Bun01g_37240 or bun:Bun01g_21410 | -
2,3-diacetamido-2,3-dideoxy-alpha-D-glucuronate 2-epimerase | UDP-2,3-diacetamido-2,3-dideoxy-alpha-D-glucuronate <-> UDP-2,3-diacetamido-2,3-dideoxy-alpha-D-mannuronate | cytosol | 5.1.3.23 | bun:Bun01g_30650 | -
Phosphoenolpyruvate:Udp-N-Acetyl-D-Glucosamine 1-Carboxyvinyl-Transferase | UDP-N-acetylglucosamine + Phosphoenolpyruvate -> UDP-N-acetylglucosamine enolpyruvate + Phosphate | cytosol | 2.5.1.7 | bhf:C3V43_05535 or brv:CFK39_01265 | -
phosphoenolpyruvate:2,4-bis(acetylamino)-2,4,6-trideoxy-beta-L-altropyranose transferase (phosphate-hydrolysing, 2,7-acetylamino-transfering, 2-carboxy-2-oxoethyl-forming) | 2,4-Bis(acetamido)-2,4,6-trideoxy-beta-L-altropyranose + H2O + Phosphoenolpyruvate -> 5,7-Bis(acetylamino)-3,5,7,9-tetradeoxy-L-glycero-alpha-L-manno-2-nonulopyranosonic acid + Phosphate | cytosol | 2.5.1.97 | metf:CFE53_01720 | -
N-Acetylmuramate 6-Phosphate Hydro-Lyase (N-Acetyl-D-Glucosamine 6-Phosphate Forming) | 2-acetamido-3-O-[(1R)-1-carboxylatoethyl]-2-deoxy-6-O-phosphonato-beta-D-glucopyranose + H2O <-> D-Lactate + N-Acetyl-D-glucosamine 6-phosphate | cytosol | 4.2.1.126 | bun:Bun01g_03830 | -
Ctp:N-Glycoloylneuraminate Cytidylyltransferase | NeuNGc + CTP -> CMP-NeuNGc + PPi + H+ | cytosol | 2.7.7.43 | bfb:VU15_18210 | -